One subsystem of AGORA2 Streptococcus agalactiae MRI Z1 199, a genome-scale metabolic model of Streptococcus agalactiae MRI Z1 199, version 2.01: 12 reactions and 13 genes.

- 2-Deoxy-5-hydroxymethylcytidine-5-diphosphate + ATP <-> 2-Deoxy-5-hydroxymethylcytidine-5-triphosphate + ADP in the cytosol. ATP:2-deoxy-5-hydroxymethylcytidine-5-diphosphate phosphotransferase, encoded by ndk.
- dCMP + Water + proton -> dUMP + Ammonium in the cytosol. dCMP deaminase irreversible, encoded by SAG0112_RS119615.
- dUMP + Water -> Deoxyuridine + hydrogenphosphate in the cytosol. 5-Nucleotidase (dUMP) (EC 3.1.3.5, 3.1.3.89), encoded by SAG0112_RS117900.
- dCTP + 2 Water -> dUMP + Ammonium + Diphosphate in the cytosol. dCTP aminohydrolase (dUMP-forming), encoded by SAG0112_RS111455 or WP_000526762.1.
- dUTP + Water -> dUMP + proton + Diphosphate in the cytosol. DUTP Diphosphatase (EC 3.6.1.-, 3.6.1.23, 3.6.1.9), encoded by (QOR44_RS00815 or SAG0112_RS117595) or (SAG0112_RS117725 or WP_000905327.1).
- Water + UMP -> hydrogenphosphate + Uridine in the cytosol. 5-Nucleotidase (UMP) (EC 3.1.3.5), encoded by SAG0112_RS117900.
- hydrogenphosphate + Uridine <-> alpha-D-Ribose 1-phosphate + uracil in the cytosol. Pyrimidine-Nucleoside Phosphorylase (Uracil) (EC 2.4.2.2, 2.4.2.3), encoded by SAG0112_RS120365 or SAG0112_RS116760 or udp.
- dCMP + Water -> Deoxycytidine + hydrogenphosphate in the cytosol. 5-Nucleotidase (dCMP) (EC 3.1.3.5, 3.1.3.89), encoded by SAG0112_RS117900.
- Deoxycytidine + Water + proton -> Deoxyuridine + Ammonium in the cytosol. Deoxycytidine Deaminase (EC 3.5.4.5), encoded by (SAG0112_RS111455 or WP_000526762.1) or SAG0112_RS114770.
- CMP + Water -> Cytidine + hydrogenphosphate in the cytosol. 5-Nucleotidase (CMP) (EC 3.1.3.5, 3.1.3.91), encoded by SAG0112_RS117900.
- Cytidine + Water + proton -> Ammonium + Uridine in the cytosol. Cytidine Deaminase (EC 3.5.4.5), encoded by (WP_000526762.1 or SAG0112_RS111455) or SAG0112_RS114770.
- dTMP + Water -> hydrogenphosphate + Thymidine in the cytosol. 5-Nucleotidase (dTMP) (EC 3.1.3.35, 3.1.3.5, 3.1.3.89), encoded by SAG0112_RS117900.

Genes: ndk, WP_000526762.1, SAG0112_RS111455, SAG0112_RS114770, SAG0112_RS119615, QOR44_RS00815, SAG0112_RS117595, SAG0112_RS117725, WP_000905327.1, SAG0112_RS117900, SAG0112_RS120365, SAG0112_RS116760, udp

Subsystem: Pyrimidine catabolism